# Sulfur cycle - Chryseobacterium oranimense
KEGG pathway cora01320
Organism: Chryseobacterium oranimense (Prokaryotes > Bacteria > Bacteroidota > Chryseobacterium)
The steps and any description are KEGG's general ones. This genome's genes are matched to them by orthology.
Class: Pathway map

[Assimilatory sulfate reduction, sulfate => H2S (module M00176, partly present)]
Step 1: Sulfate => Adenylyl sulfate. ATP + Sulfate <=> Diphosphate + Adenylyl sulfate (R00529, EC 2.7.7.4). Catalysed by sulfate adenylyltransferase subunit 1: N0B40_15465; sulfate adenylyltransferase subunit 2: cysD (N0B40_15470).
Step 2: Adenylyl sulfate => 3'-Phosphoadenylyl sulfate. Reaction R00509. No gene is listed for this step.
Step 3: 3'-Phosphoadenylyl sulfate => Sulfite. Thioredoxin + 3'-Phosphoadenylyl sulfate <=> Thioredoxin disulfide + Sulfite + Adenosine 3',5'-bisphosphate (R02021, EC 1.8.4.8). Catalysed by phosphoadenosine phosphosulfate reductase: N0B40_15475.
Step 4: Sulfite => Hydrogen sulfide. Hydrogen sulfide + 3 NADP+ + 3 H2O <=> Sulfite + 3 NADPH + 3 H+ (R00858, EC 1.8.1.2). Catalysed by sulfite reductase (NADPH) flavoprotein alpha-component: N0B40_15445; sulfite reductase (NADPH) hemoprotein beta-component: N0B40_15440.

[Further reactions]
  Hydrogen sulfide => L-Cysteine. O-Acetyl-L-serine + Hydrogen sulfide <=> L-Cysteine + Acetate (R00897, EC 2.5.1.47). Catalysed by cysteine synthase: cysK (N0B40_15455).

[Other genes on the map]
  N0B40_02065: DoxX family membrane protein [K05908; EC 1.8.5.2]

[Modules complete in this genome]
  Cysteine biosynthesis, serine => cysteine (M00021)
